iAPECO1_1312 (pascalaldo/bigg_models_data): Fatty Acid Degradation
Organism: an organism or community that the file does not name
3 reactions and 1 gene.
The model file names no subsystems; reactions are grouped by the subsystem or pathway that their identifiers have in BiGG, VMH, KEGG or MetaCyc, so a group may be only a fragment of its pathway.

1. acyl-CoA dehydrogenase (hexanoyl-CoA) (ACOAD2), EC 1.3.1.44
   H+ + trans-Hex-2-enoyl-CoA + NADH → Hexanoyl-CoA (n-C6:0CoA) + NAD+  (cytosol)
   Genes: APECO1_1746

2. acyl-CoA dehydrogenase (octanoyl-CoA) (ACOAD3), EC 1.3.99.3
   NAD+ + Octanoyl-CoA (n-C8:0CoA) → H+ + NADH + trans-Oct-2-enoyl-CoA  (cytosol)
   Genes: APECO1_1746

3. acyl-CoA dehydrogenase (tetradecanoyl-CoA) (ACOAD6), EC 1.3.99.3
   NAD+ + Tetradecanoyl-CoA (n-C14:0CoA) → H+ + NADH + trans-Tetradec-2-enoyl-CoA  (cytosol)
   Genes: APECO1_1746